Transport in Homo sapiens (part 12 of 37)
Subsystem of ecHuman-GEM-integrated (HanhanXioyoge/ECOMAP), a genome-scale metabolic model of Homo sapiens. It holds 7881 reactions and 648 genes.
The model file names no subsystems; reactions are grouped by the subsystem or pathway that their identifiers have in BiGG, VMH, KEGG or MetaCyc, so a group may be only a fragment of its pathway.

reaction | equation | compartment | EC | gene rule | PMID
MAR08742_REV: (reversible) | fumarate [mitochondria] + sulfate [cytosol] -> fumarate [cytosol] + sulfate [mitochondria] | several | - | SLC25A10 | -
MAR08741 | fumarate [cytosol] + sulfite [mitochondria] -> fumarate [mitochondria] + sulfite [cytosol] | several | - | SLC25A10 | -
MAR03951 | Na+ [cytosol] + sulfite [cytosol] -> Na+ [extracellular] + sulfite [extracellular] | several | - | - | -
MAR03951_REV: (reversible) | Na+ [extracellular] + sulfite [extracellular] -> Na+ [cytosol] + sulfite [cytosol] | several | - | - | -
MAR04184: sulfite:ferricytochrome-c oxidoreductase | 2 ferricytochrome C [mitochondria] + H2O [cytosol] + sulfite [cytosol] -> 2 ferrocytochrome C [mitochondria] + 2 H+ [cytosol] + sulfate [cytosol] | several | 1.8.2.1 | SUOX | -
MAR06914_EXP_1: ferrocytochrome-c:oxygen oxidoreductase | 4 ferrocytochrome C [mitochondria] + 8 H+ [mitochondria] + O2 [mitochondria] -> 4 ferricytochrome C [mitochondria] + 4 H+ [inner mitochondria] + 2 H2O [mitochondria] | several | 1.9.3.1 | COX4I2 | -
MAR03859_EXP_1: (R)-Lactate:ferricytochrome-c 2-oxidoreductase | D-lactate [cytosol] + 2 ferricytochrome C [mitochondria] -> 2 ferrocytochrome C [mitochondria] + 2 H+ [cytosol] + pyruvate [cytosol] | several | 1.1.2.4 | LDHD | -
MAR06914_EXP_2: ferrocytochrome-c:oxygen oxidoreductase | 4 ferrocytochrome C [mitochondria] + 8 H+ [mitochondria] + O2 [mitochondria] -> 4 ferricytochrome C [mitochondria] + 4 H+ [inner mitochondria] + 2 H2O [mitochondria] | several | 1.9.3.1 | COX4I1 and COX6A1 | -
MAR03859_EXP_2: (R)-Lactate:ferricytochrome-c 2-oxidoreductase | D-lactate [cytosol] + 2 ferricytochrome C [mitochondria] -> 2 ferrocytochrome C [mitochondria] + 2 H+ [cytosol] + pyruvate [cytosol] | several | 1.1.2.4 | CYB5D1 | -
MAR06914_EXP_3: ferrocytochrome-c:oxygen oxidoreductase | 4 ferrocytochrome C [mitochondria] + 8 H+ [mitochondria] + O2 [mitochondria] -> 4 ferricytochrome C [mitochondria] + 4 H+ [inner mitochondria] + 2 H2O [mitochondria] | several | 1.9.3.1 | COX6A2 and COX6B1 | -
MAR06918 | 2 ferricytochrome C [mitochondria] + 2 H+ [mitochondria] + ubiquinol [mitochondria] -> 2 ferrocytochrome C [mitochondria] + 4 H+ [inner mitochondria] + ubiquinone [mitochondria] | several | 1.10.2.2 | UQCRC1 and UQCR11 and UQCRC2 and UQCRB and UQCRQ and UQCRFS1 and UQCRH and CYC1 and UQCR10 and MT-CYB | -
MAR06914_EXP_4: ferrocytochrome-c:oxygen oxidoreductase | 4 ferrocytochrome C [mitochondria] + 8 H+ [mitochondria] + O2 [mitochondria] -> 4 ferricytochrome C [mitochondria] + 4 H+ [inner mitochondria] + 2 H2O [mitochondria] | several | 1.9.3.1 | COX6B2 and COX7A2 | -
MAR08514_EXP_1: (S)-Lactate:ferricytochrome-c 2-oxidoreductase | 2 ferricytochrome C [mitochondria] + L-lactate [cytosol] -> 2 ferrocytochrome C [mitochondria] + 2 H+ [cytosol] + pyruvate [cytosol] | several | 1.1.2.4 | LDHD | -
MAR06914_EXP_5: ferrocytochrome-c:oxygen oxidoreductase | 4 ferrocytochrome C [mitochondria] + 8 H+ [mitochondria] + O2 [mitochondria] -> 4 ferricytochrome C [mitochondria] + 4 H+ [inner mitochondria] + 2 H2O [mitochondria] | several | 1.9.3.1 | COX7A1 and COX7C and COX7B and COX5B and COX6C and COX7B2 and COX8A and COX5A and COXFA4 and MT-CO2 and MT-CO1 and MT-CO3 | -
MAR08514_EXP_2: (S)-Lactate:ferricytochrome-c 2-oxidoreductase | 2 ferricytochrome C [mitochondria] + L-lactate [cytosol] -> 2 ferrocytochrome C [mitochondria] + 2 H+ [cytosol] + pyruvate [cytosol] | several | 1.1.2.4 | CYB5D1 | -
MAR06016_REV_EXP_1: (reversible) | formate [extracellular] + pyruvate [cytosol] -> formate [cytosol] + pyruvate [extracellular] | several | - | SLC16A8 | -
MAR04942 | formate [cytosol] <-> formate [endoplasmic reticulum] | several | - | SLC19A1 | -
MAR04944 | formate [cytosol] <-> formate [mitochondria] | several | - | SLC19A1 | -
MAR06016_EXP_1 | formate [cytosol] + pyruvate [extracellular] -> formate [extracellular] + pyruvate [cytosol] | several | - | SLC16A8 | -
MAR06016_REV_EXP_2: (reversible) | formate [extracellular] + pyruvate [cytosol] -> formate [cytosol] + pyruvate [extracellular] | several | - | SLC16A6 | -
MAR06016_EXP_2 | formate [cytosol] + pyruvate [extracellular] -> formate [extracellular] + pyruvate [cytosol] | several | - | SLC16A6 | -
MAR06016_REV_EXP_3: (reversible) | formate [extracellular] + pyruvate [cytosol] -> formate [cytosol] + pyruvate [extracellular] | several | - | SLC16A7 | -
MAR06016_EXP_3 | formate [cytosol] + pyruvate [extracellular] -> formate [extracellular] + pyruvate [cytosol] | several | - | SLC16A7 | -
MAR06016_REV_EXP_4: (reversible) | formate [extracellular] + pyruvate [cytosol] -> formate [cytosol] + pyruvate [extracellular] | several | - | SLC16A3 | -
MAR06016_EXP_4 | formate [cytosol] + pyruvate [extracellular] -> formate [extracellular] + pyruvate [cytosol] | several | - | SLC16A3 | -
MAR06016_REV_EXP_5: (reversible) | formate [extracellular] + pyruvate [cytosol] -> formate [cytosol] + pyruvate [extracellular] | several | - | SLC16A1 | -
MAR06016_EXP_5 | formate [cytosol] + pyruvate [extracellular] -> formate [extracellular] + pyruvate [cytosol] | several | - | SLC16A1 | -
MAR06016_REV_EXP_6: (reversible) | formate [extracellular] + pyruvate [cytosol] -> formate [cytosol] + pyruvate [extracellular] | several | - | SLC16A4 | -
MAR06016_EXP_6 | formate [cytosol] + pyruvate [extracellular] -> formate [extracellular] + pyruvate [cytosol] | several | - | SLC16A4 | -
MAR06016_REV_EXP_7: (reversible) | formate [extracellular] + pyruvate [cytosol] -> formate [cytosol] + pyruvate [extracellular] | several | - | SLC16A5 | -
MAR06016_EXP_7 | formate [cytosol] + pyruvate [extracellular] -> formate [extracellular] + pyruvate [cytosol] | several | - | SLC16A5 | -
MAR06037_REV_EXP_1: (reversible) | formate [extracellular] + propanoate [cytosol] -> formate [cytosol] + propanoate [extracellular] | several | - | SLC16A8 | -
MAR06037_EXP_1 | formate [cytosol] + propanoate [extracellular] -> formate [extracellular] + propanoate [cytosol] | several | - | SLC16A8 | -
MAR06037_REV_EXP_2: (reversible) | formate [extracellular] + propanoate [cytosol] -> formate [cytosol] + propanoate [extracellular] | several | - | SLC16A6 | -
MAR06037_EXP_2 | formate [cytosol] + propanoate [extracellular] -> formate [extracellular] + propanoate [cytosol] | several | - | SLC16A6 | -
MAR06037_REV_EXP_3: (reversible) | formate [extracellular] + propanoate [cytosol] -> formate [cytosol] + propanoate [extracellular] | several | - | SLC16A7 | -
MAR06037_EXP_3 | formate [cytosol] + propanoate [extracellular] -> formate [extracellular] + propanoate [cytosol] | several | - | SLC16A7 | -
MAR06037_REV_EXP_4: (reversible) | formate [extracellular] + propanoate [cytosol] -> formate [cytosol] + propanoate [extracellular] | several | - | SLC16A3 | -
MAR06037_EXP_4 | formate [cytosol] + propanoate [extracellular] -> formate [extracellular] + propanoate [cytosol] | several | - | SLC16A3 | -
MAR06037_REV_EXP_5: (reversible) | formate [extracellular] + propanoate [cytosol] -> formate [cytosol] + propanoate [extracellular] | several | - | SLC16A1 | -
MAR06037_EXP_5 | formate [cytosol] + propanoate [extracellular] -> formate [extracellular] + propanoate [cytosol] | several | - | SLC16A1 | -
MAR06037_REV_EXP_6: (reversible) | formate [extracellular] + propanoate [cytosol] -> formate [cytosol] + propanoate [extracellular] | several | - | SLC16A4 | -
MAR06037_EXP_6 | formate [cytosol] + propanoate [extracellular] -> formate [extracellular] + propanoate [cytosol] | several | - | SLC16A4 | -
MAR06037_REV_EXP_7: (reversible) | formate [extracellular] + propanoate [cytosol] -> formate [cytosol] + propanoate [extracellular] | several | - | SLC16A5 | -
MAR06037_EXP_7 | formate [cytosol] + propanoate [extracellular] -> formate [extracellular] + propanoate [cytosol] | several | - | SLC16A5 | -
MAR06038_EXP_1 | formate [extracellular] + L-lactate [cytosol] -> formate [cytosol] + L-lactate [extracellular] | several | - | SLC16A8 | -
MAR06038_REV_EXP_1: (reversible) | formate [cytosol] + L-lactate [extracellular] -> formate [extracellular] + L-lactate [cytosol] | several | - | SLC16A8 | -
MAR06038_EXP_2 | formate [extracellular] + L-lactate [cytosol] -> formate [cytosol] + L-lactate [extracellular] | several | - | SLC16A6 | -
MAR06038_REV_EXP_2: (reversible) | formate [cytosol] + L-lactate [extracellular] -> formate [extracellular] + L-lactate [cytosol] | several | - | SLC16A6 | -
MAR06038_EXP_3 | formate [extracellular] + L-lactate [cytosol] -> formate [cytosol] + L-lactate [extracellular] | several | - | SLC16A7 | -
MAR06038_REV_EXP_3: (reversible) | formate [cytosol] + L-lactate [extracellular] -> formate [extracellular] + L-lactate [cytosol] | several | - | SLC16A7 | -
MAR06038_EXP_4 | formate [extracellular] + L-lactate [cytosol] -> formate [cytosol] + L-lactate [extracellular] | several | - | SLC16A3 | -
MAR06038_REV_EXP_4: (reversible) | formate [cytosol] + L-lactate [extracellular] -> formate [extracellular] + L-lactate [cytosol] | several | - | SLC16A3 | -
MAR06038_EXP_5 | formate [extracellular] + L-lactate [cytosol] -> formate [cytosol] + L-lactate [extracellular] | several | - | SLC16A1 | -
MAR06038_REV_EXP_5: (reversible) | formate [cytosol] + L-lactate [extracellular] -> formate [extracellular] + L-lactate [cytosol] | several | - | SLC16A1 | -
MAR06038_EXP_6 | formate [extracellular] + L-lactate [cytosol] -> formate [cytosol] + L-lactate [extracellular] | several | - | SLC16A4 | -
MAR06038_REV_EXP_6: (reversible) | formate [cytosol] + L-lactate [extracellular] -> formate [extracellular] + L-lactate [cytosol] | several | - | SLC16A4 | -
MAR06038_EXP_7 | formate [extracellular] + L-lactate [cytosol] -> formate [cytosol] + L-lactate [extracellular] | several | - | SLC16A5 | -
MAR06038_REV_EXP_7: (reversible) | formate [cytosol] + L-lactate [extracellular] -> formate [extracellular] + L-lactate [cytosol] | several | - | SLC16A5 | -
MAR06039_EXP_1 | butyrate [cytosol] + formate [extracellular] -> butyrate [extracellular] + formate [cytosol] | several | - | SLC16A8 | -
MAR06039_REV_EXP_1: (reversible) | butyrate [extracellular] + formate [cytosol] -> butyrate [cytosol] + formate [extracellular] | several | - | SLC16A8 | -
MAR06039_EXP_2 | butyrate [cytosol] + formate [extracellular] -> butyrate [extracellular] + formate [cytosol] | several | - | SLC16A6 | -
MAR06039_REV_EXP_2: (reversible) | butyrate [extracellular] + formate [cytosol] -> butyrate [cytosol] + formate [extracellular] | several | - | SLC16A6 | -
MAR06039_EXP_3 | butyrate [cytosol] + formate [extracellular] -> butyrate [extracellular] + formate [cytosol] | several | - | SLC16A7 | -
MAR06039_REV_EXP_3: (reversible) | butyrate [extracellular] + formate [cytosol] -> butyrate [cytosol] + formate [extracellular] | several | - | SLC16A7 | -
MAR06039_EXP_4 | butyrate [cytosol] + formate [extracellular] -> butyrate [extracellular] + formate [cytosol] | several | - | SLC16A3 | -
MAR06039_REV_EXP_4: (reversible) | butyrate [extracellular] + formate [cytosol] -> butyrate [cytosol] + formate [extracellular] | several | - | SLC16A3 | -
MAR06039_EXP_5 | butyrate [cytosol] + formate [extracellular] -> butyrate [extracellular] + formate [cytosol] | several | - | SLC16A1 | -
MAR06039_REV_EXP_5: (reversible) | butyrate [extracellular] + formate [cytosol] -> butyrate [cytosol] + formate [extracellular] | several | - | SLC16A1 | -
MAR06039_EXP_6 | butyrate [cytosol] + formate [extracellular] -> butyrate [extracellular] + formate [cytosol] | several | - | SLC16A4 | -
MAR06039_REV_EXP_6: (reversible) | butyrate [extracellular] + formate [cytosol] -> butyrate [cytosol] + formate [extracellular] | several | - | SLC16A4 | -
MAR06039_EXP_7 | butyrate [cytosol] + formate [extracellular] -> butyrate [extracellular] + formate [cytosol] | several | - | SLC16A5 | -
MAR06039_REV_EXP_7: (reversible) | butyrate [extracellular] + formate [cytosol] -> butyrate [cytosol] + formate [extracellular] | several | - | SLC16A5 | -
MAR06043_EXP_1 | butyrate [cytosol] + propanoate [extracellular] -> butyrate [extracellular] + propanoate [cytosol] | several | - | SLC16A8 | -
MAR06043_REV_EXP_1: (reversible) | butyrate [extracellular] + propanoate [cytosol] -> butyrate [cytosol] + propanoate [extracellular] | several | - | SLC16A8 | -
MAR06043_EXP_2 | butyrate [cytosol] + propanoate [extracellular] -> butyrate [extracellular] + propanoate [cytosol] | several | - | SLC16A6 | -
MAR06043_REV_EXP_2: (reversible) | butyrate [extracellular] + propanoate [cytosol] -> butyrate [cytosol] + propanoate [extracellular] | several | - | SLC16A6 | -
MAR06043_EXP_3 | butyrate [cytosol] + propanoate [extracellular] -> butyrate [extracellular] + propanoate [cytosol] | several | - | SLC16A7 | -
MAR06043_REV_EXP_3: (reversible) | butyrate [extracellular] + propanoate [cytosol] -> butyrate [cytosol] + propanoate [extracellular] | several | - | SLC16A7 | -
MAR06043_EXP_4 | butyrate [cytosol] + propanoate [extracellular] -> butyrate [extracellular] + propanoate [cytosol] | several | - | SLC16A3 | -
MAR06043_REV_EXP_4: (reversible) | butyrate [extracellular] + propanoate [cytosol] -> butyrate [cytosol] + propanoate [extracellular] | several | - | SLC16A3 | -
MAR06043_EXP_5 | butyrate [cytosol] + propanoate [extracellular] -> butyrate [extracellular] + propanoate [cytosol] | several | - | SLC16A1 | -
MAR06043_REV_EXP_5: (reversible) | butyrate [extracellular] + propanoate [cytosol] -> butyrate [cytosol] + propanoate [extracellular] | several | - | SLC16A1 | -
MAR06043_EXP_6 | butyrate [cytosol] + propanoate [extracellular] -> butyrate [extracellular] + propanoate [cytosol] | several | - | SLC16A4 | -
MAR06043_REV_EXP_6: (reversible) | butyrate [extracellular] + propanoate [cytosol] -> butyrate [cytosol] + propanoate [extracellular] | several | - | SLC16A4 | -
MAR06043_EXP_7 | butyrate [cytosol] + propanoate [extracellular] -> butyrate [extracellular] + propanoate [cytosol] | several | - | SLC16A5 | -
MAR06043_REV_EXP_7: (reversible) | butyrate [extracellular] + propanoate [cytosol] -> butyrate [cytosol] + propanoate [extracellular] | several | - | SLC16A5 | -
MAR06048_REV_EXP_1: (reversible) | butyrate [cytosol] + L-lactate [extracellular] -> butyrate [extracellular] + L-lactate [cytosol] | several | - | SLC16A8 | -
MAR06048_EXP_1 | butyrate [extracellular] + L-lactate [cytosol] -> butyrate [cytosol] + L-lactate [extracellular] | several | - | SLC16A8 | -
MAR06048_REV_EXP_2: (reversible) | butyrate [cytosol] + L-lactate [extracellular] -> butyrate [extracellular] + L-lactate [cytosol] | several | - | SLC16A6 | -
MAR06048_EXP_2 | butyrate [extracellular] + L-lactate [cytosol] -> butyrate [cytosol] + L-lactate [extracellular] | several | - | SLC16A6 | -
MAR06048_REV_EXP_3: (reversible) | butyrate [cytosol] + L-lactate [extracellular] -> butyrate [extracellular] + L-lactate [cytosol] | several | - | SLC16A7 | -
MAR06048_EXP_3 | butyrate [extracellular] + L-lactate [cytosol] -> butyrate [cytosol] + L-lactate [extracellular] | several | - | SLC16A7 | -
MAR06048_REV_EXP_4: (reversible) | butyrate [cytosol] + L-lactate [extracellular] -> butyrate [extracellular] + L-lactate [cytosol] | several | - | SLC16A3 | -
MAR06048_EXP_4 | butyrate [extracellular] + L-lactate [cytosol] -> butyrate [cytosol] + L-lactate [extracellular] | several | - | SLC16A3 | -
MAR06048_REV_EXP_5: (reversible) | butyrate [cytosol] + L-lactate [extracellular] -> butyrate [extracellular] + L-lactate [cytosol] | several | - | SLC16A1 | -
MAR06048_EXP_5 | butyrate [extracellular] + L-lactate [cytosol] -> butyrate [cytosol] + L-lactate [extracellular] | several | - | SLC16A1 | -
MAR06048_REV_EXP_6: (reversible) | butyrate [cytosol] + L-lactate [extracellular] -> butyrate [extracellular] + L-lactate [cytosol] | several | - | SLC16A4 | -
MAR06048_EXP_6 | butyrate [extracellular] + L-lactate [cytosol] -> butyrate [cytosol] + L-lactate [extracellular] | several | - | SLC16A4 | -
MAR06048_REV_EXP_7: (reversible) | butyrate [cytosol] + L-lactate [extracellular] -> butyrate [extracellular] + L-lactate [cytosol] | several | - | SLC16A5 | -
MAR06048_EXP_7 | butyrate [extracellular] + L-lactate [cytosol] -> butyrate [cytosol] + L-lactate [extracellular] | several | - | SLC16A5 | -
MAR06051_EXP_1 | butyrate [cytosol] + retinoate [extracellular] -> butyrate [extracellular] + retinoate [cytosol] | several | - | SLC16A8 | -
MAR06051_REV_EXP_1: (reversible) | butyrate [extracellular] + retinoate [cytosol] -> butyrate [cytosol] + retinoate [extracellular] | several | - | SLC16A8 | -
MAR06051_EXP_2 | butyrate [cytosol] + retinoate [extracellular] -> butyrate [extracellular] + retinoate [cytosol] | several | - | SLC16A6 | -
MAR06051_REV_EXP_2: (reversible) | butyrate [extracellular] + retinoate [cytosol] -> butyrate [cytosol] + retinoate [extracellular] | several | - | SLC16A6 | -
MAR06051_EXP_3 | butyrate [cytosol] + retinoate [extracellular] -> butyrate [extracellular] + retinoate [cytosol] | several | - | SLC16A7 | -
MAR06051_REV_EXP_3: (reversible) | butyrate [extracellular] + retinoate [cytosol] -> butyrate [cytosol] + retinoate [extracellular] | several | - | SLC16A7 | -
MAR06051_EXP_4 | butyrate [cytosol] + retinoate [extracellular] -> butyrate [extracellular] + retinoate [cytosol] | several | - | SLC16A3 | -
MAR06051_REV_EXP_4: (reversible) | butyrate [extracellular] + retinoate [cytosol] -> butyrate [cytosol] + retinoate [extracellular] | several | - | SLC16A3 | -
MAR06051_EXP_5 | butyrate [cytosol] + retinoate [extracellular] -> butyrate [extracellular] + retinoate [cytosol] | several | - | SLC16A1 | -
MAR06051_REV_EXP_5: (reversible) | butyrate [extracellular] + retinoate [cytosol] -> butyrate [cytosol] + retinoate [extracellular] | several | - | SLC16A1 | -
MAR06051_EXP_6 | butyrate [cytosol] + retinoate [extracellular] -> butyrate [extracellular] + retinoate [cytosol] | several | - | SLC16A4 | -
MAR06051_REV_EXP_6: (reversible) | butyrate [extracellular] + retinoate [cytosol] -> butyrate [cytosol] + retinoate [extracellular] | several | - | SLC16A4 | -
MAR06051_EXP_7 | butyrate [cytosol] + retinoate [extracellular] -> butyrate [extracellular] + retinoate [cytosol] | several | - | SLC16A5 | -
MAR06051_REV_EXP_7: (reversible) | butyrate [extracellular] + retinoate [cytosol] -> butyrate [cytosol] + retinoate [extracellular] | several | - | SLC16A5 | -
MAR09874_REV: Butyrate Transport by Smct1 (reversible) | butyrate [cytosol] + Na+ [cytosol] -> butyrate [extracellular] + Na+ [extracellular] | several | - | SLC5A8 | -
MAR09874: Butyrate Transport by Smct1 | butyrate [extracellular] + Na+ [extracellular] -> butyrate [cytosol] + Na+ [cytosol] | several | - | SLC5A8 | -
MAR11396_REV: Butyrate Transport via Proton Symport, Reversible (reversible) | butyrate [cytosol] + H+ [cytosol] -> butyrate [extracellular] + H+ [extracellular] | several | - | SLC16A1 | -
MAR11396: Butyrate Transport via Proton Symport, Reversible | butyrate [extracellular] + H+ [extracellular] -> butyrate [cytosol] + H+ [cytosol] | several | - | SLC16A1 | -
MAR06020_EXP_1 | pyruvate [cytosol] + retinoate [extracellular] -> pyruvate [extracellular] + retinoate [cytosol] | several | - | SLC16A8 | -
MAR04928 | H+ [extracellular] + pyruvate [extracellular] -> H+ [cytosol] + pyruvate [cytosol] | several | - | SLC16A8 or SLC16A6 or SLC16A7 or SLC16A3 or SLC16A1 or SLC16A4 or SLC16A5 | -
MAR06017_REV_EXP_1: (reversible) | propanoate [extracellular] + pyruvate [cytosol] -> propanoate [cytosol] + pyruvate [extracellular] | several | - | SLC16A8 | -
MAR01641: Propionate Transport, Diffusion | propanoate [cytosol] -> propanoate [mitochondria] | several | - | - | -
MAR06017_EXP_1 | propanoate [cytosol] + pyruvate [extracellular] -> propanoate [extracellular] + pyruvate [cytosol] | several | - | SLC16A8 | -
MAR01640: Propionate Transport, Diffusion | propanoate [extracellular] -> propanoate [cytosol] | several | - | - | -
MAR06017_EXP_2 | propanoate [cytosol] + pyruvate [extracellular] -> propanoate [extracellular] + pyruvate [cytosol] | several | - | SLC16A6 | -
MAR06017_REV_EXP_2: (reversible) | propanoate [extracellular] + pyruvate [cytosol] -> propanoate [cytosol] + pyruvate [extracellular] | several | - | SLC16A6 | -
MAR06017_EXP_3 | propanoate [cytosol] + pyruvate [extracellular] -> propanoate [extracellular] + pyruvate [cytosol] | several | - | SLC16A7 | -
MAR06017_REV_EXP_3: (reversible) | propanoate [extracellular] + pyruvate [cytosol] -> propanoate [cytosol] + pyruvate [extracellular] | several | - | SLC16A7 | -
MAR06017_EXP_4 | propanoate [cytosol] + pyruvate [extracellular] -> propanoate [extracellular] + pyruvate [cytosol] | several | - | SLC16A3 | -
MAR06017_REV_EXP_4: (reversible) | propanoate [extracellular] + pyruvate [cytosol] -> propanoate [cytosol] + pyruvate [extracellular] | several | - | SLC16A3 | -
MAR06017_EXP_5 | propanoate [cytosol] + pyruvate [extracellular] -> propanoate [extracellular] + pyruvate [cytosol] | several | - | SLC16A1 | -
MAR06017_REV_EXP_5: (reversible) | propanoate [extracellular] + pyruvate [cytosol] -> propanoate [cytosol] + pyruvate [extracellular] | several | - | SLC16A1 | -
MAR06017_EXP_6 | propanoate [cytosol] + pyruvate [extracellular] -> propanoate [extracellular] + pyruvate [cytosol] | several | - | SLC16A4 | -
MAR06017_REV_EXP_6: (reversible) | propanoate [extracellular] + pyruvate [cytosol] -> propanoate [cytosol] + pyruvate [extracellular] | several | - | SLC16A4 | -
MAR06017_EXP_7 | propanoate [cytosol] + pyruvate [extracellular] -> propanoate [extracellular] + pyruvate [cytosol] | several | - | SLC16A5 | -
MAR06017_REV_EXP_7: (reversible) | propanoate [extracellular] + pyruvate [cytosol] -> propanoate [cytosol] + pyruvate [extracellular] | several | - | SLC16A5 | -
MAR06042_REV_EXP_1: (reversible) | L-lactate [extracellular] + propanoate [cytosol] -> L-lactate [cytosol] + propanoate [extracellular] | several | - | SLC16A8 | -
MAR01485: Transport of L-Lactate via Diffusion, Mitochondrial | L-lactate [cytosol] -> L-lactate [mitochondria] | several | 2.3.1.21 | AQP9 | -
MAR05411_REV: (reversible) | H+ [mitochondria] + L-lactate [mitochondria] -> H+ [cytosol] + L-lactate [cytosol] | several | - | SLC16A1 | -
MAR03007 | H+ [cytosol] + L-lactate [cytosol] -> H+ [peroxisome] + L-lactate [peroxisome] | several | - | SLC16A1 | -
MAR03007_REV: (reversible) | H+ [peroxisome] + L-lactate [peroxisome] -> H+ [cytosol] + L-lactate [cytosol] | several | - | SLC16A1 | -
MAR05411 | H+ [cytosol] + L-lactate [cytosol] -> H+ [mitochondria] + L-lactate [mitochondria] | several | - | SLC16A1 | -
MAR05998_REV: (reversible) | H+ [cytosol] + L-lactate [cytosol] -> H+ [extracellular] + L-lactate [extracellular] | several | - | SLC16A8 or SLC16A6 or SLC16A7 or SLC16A3 or SLC16A1 or SLC16A4 or SLC16A5 | -
MAR05998 | H+ [extracellular] + L-lactate [extracellular] -> H+ [cytosol] + L-lactate [cytosol] | several | - | SLC16A8 or SLC16A6 or SLC16A7 or SLC16A3 or SLC16A1 or SLC16A4 or SLC16A5 | -
MAR06018_EXP_1 | L-lactate [cytosol] + pyruvate [extracellular] -> L-lactate [extracellular] + pyruvate [cytosol] | several | - | SLC16A8 | -
MAR06018_REV_EXP_1: (reversible) | L-lactate [extracellular] + pyruvate [cytosol] -> L-lactate [cytosol] + pyruvate [extracellular] | several | - | SLC16A8 | -
MAR06018_EXP_2 | L-lactate [cytosol] + pyruvate [extracellular] -> L-lactate [extracellular] + pyruvate [cytosol] | several | - | SLC16A6 | -
MAR06018_REV_EXP_2: (reversible) | L-lactate [extracellular] + pyruvate [cytosol] -> L-lactate [cytosol] + pyruvate [extracellular] | several | - | SLC16A6 | -
MAR06018_EXP_3 | L-lactate [cytosol] + pyruvate [extracellular] -> L-lactate [extracellular] + pyruvate [cytosol] | several | - | SLC16A7 | -
MAR06018_REV_EXP_3: (reversible) | L-lactate [extracellular] + pyruvate [cytosol] -> L-lactate [cytosol] + pyruvate [extracellular] | several | - | SLC16A7 | -
MAR06018_EXP_4 | L-lactate [cytosol] + pyruvate [extracellular] -> L-lactate [extracellular] + pyruvate [cytosol] | several | - | SLC16A3 | -
MAR06018_REV_EXP_4: (reversible) | L-lactate [extracellular] + pyruvate [cytosol] -> L-lactate [cytosol] + pyruvate [extracellular] | several | - | SLC16A3 | -
MAR06018_EXP_5 | L-lactate [cytosol] + pyruvate [extracellular] -> L-lactate [extracellular] + pyruvate [cytosol] | several | - | SLC16A1 | -
MAR06018_REV_EXP_5: (reversible) | L-lactate [extracellular] + pyruvate [cytosol] -> L-lactate [cytosol] + pyruvate [extracellular] | several | - | SLC16A1 | -
MAR06018_EXP_6 | L-lactate [cytosol] + pyruvate [extracellular] -> L-lactate [extracellular] + pyruvate [cytosol] | several | - | SLC16A4 | -
MAR06018_REV_EXP_6: (reversible) | L-lactate [extracellular] + pyruvate [cytosol] -> L-lactate [cytosol] + pyruvate [extracellular] | several | - | SLC16A4 | -
MAR06018_EXP_7 | L-lactate [cytosol] + pyruvate [extracellular] -> L-lactate [extracellular] + pyruvate [cytosol] | several | - | SLC16A5 | -
MAR06018_REV_EXP_7: (reversible) | L-lactate [extracellular] + pyruvate [cytosol] -> L-lactate [cytosol] + pyruvate [extracellular] | several | - | SLC16A5 | -
MAR06042_EXP_1 | L-lactate [cytosol] + propanoate [extracellular] -> L-lactate [extracellular] + propanoate [cytosol] | several | - | SLC16A8 | -
MAR06042_REV_EXP_2: (reversible) | L-lactate [extracellular] + propanoate [cytosol] -> L-lactate [cytosol] + propanoate [extracellular] | several | - | SLC16A6 | -
MAR06042_EXP_2 | L-lactate [cytosol] + propanoate [extracellular] -> L-lactate [extracellular] + propanoate [cytosol] | several | - | SLC16A6 | -
MAR06042_REV_EXP_3: (reversible) | L-lactate [extracellular] + propanoate [cytosol] -> L-lactate [cytosol] + propanoate [extracellular] | several | - | SLC16A7 | -
MAR06042_EXP_3 | L-lactate [cytosol] + propanoate [extracellular] -> L-lactate [extracellular] + propanoate [cytosol] | several | - | SLC16A7 | -
MAR06042_REV_EXP_4: (reversible) | L-lactate [extracellular] + propanoate [cytosol] -> L-lactate [cytosol] + propanoate [extracellular] | several | - | SLC16A3 | -
MAR06042_EXP_4 | L-lactate [cytosol] + propanoate [extracellular] -> L-lactate [extracellular] + propanoate [cytosol] | several | - | SLC16A3 | -
MAR06042_REV_EXP_5: (reversible) | L-lactate [extracellular] + propanoate [cytosol] -> L-lactate [cytosol] + propanoate [extracellular] | several | - | SLC16A1 | -
MAR06042_EXP_5 | L-lactate [cytosol] + propanoate [extracellular] -> L-lactate [extracellular] + propanoate [cytosol] | several | - | SLC16A1 | -
MAR06042_REV_EXP_6: (reversible) | L-lactate [extracellular] + propanoate [cytosol] -> L-lactate [cytosol] + propanoate [extracellular] | several | - | SLC16A4 | -
MAR06042_EXP_6 | L-lactate [cytosol] + propanoate [extracellular] -> L-lactate [extracellular] + propanoate [cytosol] | several | - | SLC16A4 | -
MAR06042_REV_EXP_7: (reversible) | L-lactate [extracellular] + propanoate [cytosol] -> L-lactate [cytosol] + propanoate [extracellular] | several | - | SLC16A5 | -
MAR06042_EXP_7 | L-lactate [cytosol] + propanoate [extracellular] -> L-lactate [extracellular] + propanoate [cytosol] | several | - | SLC16A5 | -
MAR06049_REV_EXP_1: (reversible) | L-lactate [extracellular] + retinoate [cytosol] -> L-lactate [cytosol] + retinoate [extracellular] | several | - | SLC16A8 | -
MAR06049_EXP_1 | L-lactate [cytosol] + retinoate [extracellular] -> L-lactate [extracellular] + retinoate [cytosol] | several | - | SLC16A8 | -
MAR06049_REV_EXP_2: (reversible) | L-lactate [extracellular] + retinoate [cytosol] -> L-lactate [cytosol] + retinoate [extracellular] | several | - | SLC16A6 | -
MAR06049_EXP_2 | L-lactate [cytosol] + retinoate [extracellular] -> L-lactate [extracellular] + retinoate [cytosol] | several | - | SLC16A6 | -
MAR06049_REV_EXP_3: (reversible) | L-lactate [extracellular] + retinoate [cytosol] -> L-lactate [cytosol] + retinoate [extracellular] | several | - | SLC16A7 | -
MAR06049_EXP_3 | L-lactate [cytosol] + retinoate [extracellular] -> L-lactate [extracellular] + retinoate [cytosol] | several | - | SLC16A7 | -
MAR06049_REV_EXP_4: (reversible) | L-lactate [extracellular] + retinoate [cytosol] -> L-lactate [cytosol] + retinoate [extracellular] | several | - | SLC16A3 | -
MAR06049_EXP_4 | L-lactate [cytosol] + retinoate [extracellular] -> L-lactate [extracellular] + retinoate [cytosol] | several | - | SLC16A3 | -
MAR06049_REV_EXP_5: (reversible) | L-lactate [extracellular] + retinoate [cytosol] -> L-lactate [cytosol] + retinoate [extracellular] | several | - | SLC16A1 | -
MAR06049_EXP_5 | L-lactate [cytosol] + retinoate [extracellular] -> L-lactate [extracellular] + retinoate [cytosol] | several | - | SLC16A1 | -
MAR06049_REV_EXP_6: (reversible) | L-lactate [extracellular] + retinoate [cytosol] -> L-lactate [cytosol] + retinoate [extracellular] | several | - | SLC16A4 | -
MAR06049_EXP_6 | L-lactate [cytosol] + retinoate [extracellular] -> L-lactate [extracellular] + retinoate [cytosol] | several | - | SLC16A4 | -
MAR06049_REV_EXP_7: (reversible) | L-lactate [extracellular] + retinoate [cytosol] -> L-lactate [cytosol] + retinoate [extracellular] | several | - | SLC16A5 | -
MAR06049_EXP_7 | L-lactate [cytosol] + retinoate [extracellular] -> L-lactate [extracellular] + retinoate [cytosol] | several | - | SLC16A5 | -
MAR08515 | L-lactate [extracellular] + Na+ [extracellular] -> L-lactate [cytosol] + Na+ [cytosol] | several | - | SLC5A8 | -
MAR09622 | L-lactate [cytosol] + urate [extracellular] -> L-lactate [extracellular] + urate [cytosol] | several | - | SLC22A12 | -
MAR09964: Transport of 15-Keto-Prostaglandin F2A, Lactate Antiport | 15-Keto-Prostaglandin [cytosol] + L-lactate [extracellular] -> 15-Keto-Prostaglandin [extracellular] + L-lactate [cytosol] | several | 3.1.1.4 | - | -
MAR09964_REV: Transport of 15-Keto-Prostaglandin F2A, Lactate Antiport (reversible) | 15-Keto-Prostaglandin [extracellular] + L-lactate [cytosol] -> 15-Keto-Prostaglandin [cytosol] + L-lactate [extracellular] | several | 3.1.1.4 | - | -
MAR10022: Transport of Prostaglandin A2, Lactate Antiport | L-lactate [extracellular] + prostaglandin A2 [cytosol] -> L-lactate [cytosol] + prostaglandin A2 [extracellular] | several | - | - | -
MAR10022_REV: Transport of Prostaglandin A2, Lactate Antiport (reversible) | L-lactate [cytosol] + prostaglandin A2 [extracellular] -> L-lactate [extracellular] + prostaglandin A2 [cytosol] | several | - | - | -
MAR10134: Transport of Prostaglandin J2, Lactate Antiport | L-lactate [extracellular] + prostaglandin J2 [cytosol] -> L-lactate [cytosol] + prostaglandin J2 [extracellular] | several | - | - | -
MAR10134_REV: Transport of Prostaglandin J2, Lactate Antiport (reversible) | L-lactate [cytosol] + prostaglandin J2 [extracellular] -> L-lactate [extracellular] + prostaglandin J2 [cytosol] | several | - | - | -
MAR10138: Transport of Prostaglandin E3, Lactate Antiport | L-lactate [extracellular] + prostaglandin E3 [cytosol] -> L-lactate [cytosol] + prostaglandin E3 [extracellular] | several | - | - | -
MAR10138_REV: Transport of Prostaglandin E3, Lactate Antiport (reversible) | L-lactate [cytosol] + prostaglandin E3 [extracellular] -> L-lactate [extracellular] + prostaglandin E3 [cytosol] | several | - | - | -
MAR10152: Transport of 6-Oxo-Prostaglandin F1Alpha, Lactate Antiport | 6-oxo-prostaglandin F1alpha [cytosol] + L-lactate [extracellular] -> 6-oxo-prostaglandin F1alpha [extracellular] + L-lactate [cytosol] | several | - | - | -
MAR10152_REV: Transport of 6-Oxo-Prostaglandin F1Alpha, Lactate Antiport (reversible) | 6-oxo-prostaglandin F1alpha [extracellular] + L-lactate [cytosol] -> 6-oxo-prostaglandin F1alpha [cytosol] + L-lactate [extracellular] | several | - | - | -
MAR10153: Transport of 6-Oxo-Prostaglandin F1Alpha, Intracellular | 6-oxo-prostaglandin F1alpha [endoplasmic reticulum] <-> 6-oxo-prostaglandin F1alpha [cytosol] | several | - | - | -
MAR10168: Transport of 15-Deoxy-Pgd2, Antiport with Lactate | 15-deoxy-PGD2 [cytosol] + L-lactate [extracellular] -> 15-deoxy-PGD2 [extracellular] + L-lactate [cytosol] | several | - | - | -
MAR10168_REV: Transport of 15-Deoxy-Pgd2, Antiport with Lactate (reversible) | 15-deoxy-PGD2 [extracellular] + L-lactate [cytosol] -> 15-deoxy-PGD2 [cytosol] + L-lactate [extracellular] | several | - | - | -
MAR06269 | prostaglandin E3 [cytosol] <-> prostaglandin E3 [extracellular] | several | - | - | -
MAR06194 | HCO3- [cytosol] + prostaglandin E3 [extracellular] + S-glutathionyl-2-4-dinitrobenzene [cytosol] -> HCO3- [extracellular] + prostaglandin E3 [cytosol] + S-glutathionyl-2-4-dinitrobenzene [extracellular] | several | - | SLCO1B1 | -
MAR10015: Transport of Deoxycholate, Antiport with Bicarbonate | 3alpha,12alpha-dihydroxy-5beta-cholanate [cytosol] + HCO3- [extracellular] -> 3alpha,12alpha-dihydroxy-5beta-cholanate [extracellular] + HCO3- [cytosol] | several | - | - | -
MAR10015_REV: Transport of Deoxycholate, Antiport with Bicarbonate (reversible) | 3alpha,12alpha-dihydroxy-5beta-cholanate [extracellular] + HCO3- [cytosol] -> 3alpha,12alpha-dihydroxy-5beta-cholanate [cytosol] + HCO3- [extracellular] | several | - | - | -
MAR10014: Transport of Deoxycholate | 3alpha,12alpha-dihydroxy-5beta-cholanate [cytosol] + ATP [cytosol] + H2O [cytosol] -> 3alpha,12alpha-dihydroxy-5beta-cholanate [extracellular] + ADP [cytosol] + H+ [cytosol] + Pi [cytosol] | several | - | ABCB11 or ABCC3 or ABCC11 | -
MAR10021: Transport of Taurodeoxycholate, Antiport with Bicarbonate | HCO3- [extracellular] + taurodeoxycholate [cytosol] -> HCO3- [cytosol] + taurodeoxycholate [extracellular] | several | - | - | -
MAR06147 | HCO3- [cytosol] + S-glutathionyl-ethacrynic acid [cytosol] + thromboxane B2 [extracellular] -> HCO3- [extracellular] + S-glutathionyl-ethacrynic acid [extracellular] + thromboxane B2 [cytosol] | several | - | SLCO1B1 | -
MAR10156: Transport of 5Beta-Cholestane-3Alpha, 7Alpha, 12Alpha, 24S, 25-Pentol, Atiport with Bicarbonate | 5beta-cholestane-3alpha,7alpha,12alpha,24s,25-pentol [cytosol] + HCO3- [extracellular] -> 5beta-cholestane-3alpha,7alpha,12alpha,24s,25-pentol [extracellular] + HCO3- [cytosol] | several | - | - | -
MAR10156_REV: Transport of 5Beta-Cholestane-3Alpha, 7Alpha, 12Alpha, 24S, 25-Pentol, Atiport with Bicarbonate (reversible) | 5beta-cholestane-3alpha,7alpha,12alpha,24s,25-pentol [extracellular] + HCO3- [cytosol] -> 5beta-cholestane-3alpha,7alpha,12alpha,24s,25-pentol [cytosol] + HCO3- [extracellular] | several | - | - | -
MAR10155: Transport of 5Beta-Cholestane-3Alpha, 7Alpha, 12Alpha, 24S, 25-Pentol, Active Transport | 5beta-cholestane-3alpha,7alpha,12alpha,24s,25-pentol [cytosol] + ATP [cytosol] + H2O [cytosol] -> 5beta-cholestane-3alpha,7alpha,12alpha,24s,25-pentol [extracellular] + ADP [cytosol] + H+ [cytosol] + Pi [cytosol] | several | - | ABCB11 or ABCC3 or ABCC11 | -
MAR10362: Malonate Transport, Antiport with Bicarbonate | HCO3- [extracellular] + malonate [cytosol] -> HCO3- [cytosol] + malonate [extracellular] | several | - | - | -
MAR06149 | HCO3- [cytosol] + leukotriene A4 [extracellular] + S-glutathionyl-2-4-dinitrobenzene [cytosol] -> HCO3- [extracellular] + leukotriene A4 [cytosol] + S-glutathionyl-2-4-dinitrobenzene [extracellular] | several | - | SLCO1B1 | -
MAR12143_REV: 12-Dehydrocholic acid transport via bicarbonate countertransport (reversible) | 12-Dehydrocholic acid; 12-Oxodeoxycholic acid; 12oxo-3alpha,7alpha-Dihydroxy-5beta-cholan-24-oic acid [cytosol] + HCO3- [extracellular] -> 12-Dehydrocholic acid; 12-Oxodeoxycholic acid; 12oxo-3alpha,7alpha-Dihydroxy-5beta-cholan-24-oic acid [extracellular] + HCO3- [cytosol] | several | - | SLCO1B3 or SLCO1B1 or SLC51A or SLC51B | -
MAR12143: 12-Dehydrocholic acid transport via bicarbonate countertransport | 12-Dehydrocholic acid; 12-Oxodeoxycholic acid; 12oxo-3alpha,7alpha-Dihydroxy-5beta-cholan-24-oic acid [extracellular] + HCO3- [cytosol] -> 12-Dehydrocholic acid; 12-Oxodeoxycholic acid; 12oxo-3alpha,7alpha-Dihydroxy-5beta-cholan-24-oic acid [cytosol] + HCO3- [extracellular] | several | - | SLCO1B3 or SLCO1B1 or SLC51A or SLC51B | -
MAR12142_EXP_1: 12-Dehydrocholic acid ABC bile acid transporter | 12-Dehydrocholic acid; 12-Oxodeoxycholic acid; 12oxo-3alpha,7alpha-Dihydroxy-5beta-cholan-24-oic acid [cytosol] + ATP [cytosol] + H2O [cytosol] -> 12-Dehydrocholic acid; 12-Oxodeoxycholic acid; 12oxo-3alpha,7alpha-Dihydroxy-5beta-cholan-24-oic acid [extracellular] + ADP [cytosol] + H+ [cytosol] + Pi [cytosol] | several | - | ABCC2 | -
MAR12144: 12-Dehydrocholic acid transport via sodium cotransport | 12-Dehydrocholic acid; 12-Oxodeoxycholic acid; 12oxo-3alpha,7alpha-Dihydroxy-5beta-cholan-24-oic acid [extracellular] + 2 Na+ [extracellular] -> 12-Dehydrocholic acid; 12-Oxodeoxycholic acid; 12oxo-3alpha,7alpha-Dihydroxy-5beta-cholan-24-oic acid [cytosol] + 2 Na+ [cytosol] | several | - | SLC10A1 or SLC10A2 | -
MAR12142_EXP_2: 12-Dehydrocholic acid ABC bile acid transporter | 12-Dehydrocholic acid; 12-Oxodeoxycholic acid; 12oxo-3alpha,7alpha-Dihydroxy-5beta-cholan-24-oic acid [cytosol] + ATP [cytosol] + H2O [cytosol] -> 12-Dehydrocholic acid; 12-Oxodeoxycholic acid; 12oxo-3alpha,7alpha-Dihydroxy-5beta-cholan-24-oic acid [extracellular] + ADP [cytosol] + H+ [cytosol] + Pi [cytosol] | several | - | ABCB11 | -
MAR12142_EXP_3: 12-Dehydrocholic acid ABC bile acid transporter | 12-Dehydrocholic acid; 12-Oxodeoxycholic acid; 12oxo-3alpha,7alpha-Dihydroxy-5beta-cholan-24-oic acid [cytosol] + ATP [cytosol] + H2O [cytosol] -> 12-Dehydrocholic acid; 12-Oxodeoxycholic acid; 12oxo-3alpha,7alpha-Dihydroxy-5beta-cholan-24-oic acid [extracellular] + ADP [cytosol] + H+ [cytosol] + Pi [cytosol] | several | - | ABCC3 | -
MAR12142_EXP_4: 12-Dehydrocholic acid ABC bile acid transporter | 12-Dehydrocholic acid; 12-Oxodeoxycholic acid; 12oxo-3alpha,7alpha-Dihydroxy-5beta-cholan-24-oic acid [cytosol] + ATP [cytosol] + H2O [cytosol] -> 12-Dehydrocholic acid; 12-Oxodeoxycholic acid; 12oxo-3alpha,7alpha-Dihydroxy-5beta-cholan-24-oic acid [extracellular] + ADP [cytosol] + H+ [cytosol] + Pi [cytosol] | several | - | ABCC4 | -